Generated by homology with MetaCyc database (JunGeng/Microbiota-D3), a genome-scale metabolic model of an organism or community that the file does not name: subsystems with one or two reactions (part 4 of 4)

fructose degradation
1. 1-phosphofructokinase, EC 2.7.1.56
   ATP + beta-D-fructofuranose 1-phosphate => ADP + beta-D-fructose 1,6-bisphosphate + H+  (system)
   Genes: WP_009243623.1

L-glutamate degradation V (via hydroxyglutarate)
1. glutaconyl-CoA decarboxylase
   (E)-glutaconyl-CoA + H+ => CO2 + crotonyl-CoA  (system)
   Genes: WP_004845027.1

thymine degradation
1. dihydrothymine amidohydrolase;dihydrothyminidase;dihydrothymine hydrolase, EC 3.5.2.2
   5,6-dihydrothymine + H2O <=> 3-(carbamoylamino)-2-methylpropanoate + H+  (system)
   Genes: WP_004845444.1

ATP biosynthesis
1. ATP synthase;H+-translocating V-ATPase;ATP hydrolase, EC 7.1.2.2
   ATP + H2O <=> ADP + H+ + phosphate  (system)
   Genes: WP_004848498.1 or WP_004848500.1 or WP_009243685.1 or WP_009243688.1

adenosylcobalamin salvage from cobalamin
1. cob(II)alamin reductase
   2 CPD-20904 + Reduced-Flavoproteins => 2 CPD-20905 + Oxidized-Flavoproteins + 2 H+  (system)
   Genes: WP_004845041.1

cobalamin salvage (eukaryotic)
1. cob(II)alamin reductase
   2 CPD-20904 + Reduced-Flavoproteins => 2 CPD-20905 + Oxidized-Flavoproteins + 2 H+  (system)
   Genes: WP_004845041.1

5-methoxybenzimidazolyl adenosylcobamide biosynthesis from adenosylcobinamide-GDP
1. nicotinate-nucleotide--5-methoxybenzimidazole phosphoribosyltransferase, EC 2.4.2.21
   5-methoxybenzimidazole + beta-nicotinate D-ribonucleotide => 5-methoxybenzimidazole ribotide phosphate + nicotinate + H+  (system)
   Genes: WP_009321071.1
   Evidence: PMID 26246619

L-asparagine biosynthesis I
1. asparagine synthetase;L-aspartate:L-glutamine amido-ligase (AMP-forming), EC 6.3.5.4
   ATP + L-glutamine + L-aspartate + H2O => AMP + L-asparagine + L-glutamate + diphosphate + H+  (system)
   Genes: WP_009243169.1

protein N-glycosylation processing phase (plants and animals)
1. Glc2Man9GlcNAc2 alpha-1,3-glucosidase, EC 3.2.1.207
   Glc2Man9GlcNAc2-proteins + H2O => alpha-D-glucopyranose + GlcMan9GlcNAc2-proteins  (system)
   Genes: WP_004847731.1
2. Glc1Man9GlcNAc2 alpha-1,3-glucosidase, EC 3.2.1.207
   GlcMan9GlcNAc2-proteins + H2O => alpha-D-glucopyranose + Man9GlcNAc2-proteins  (system)
   Genes: WP_004847731.1

protein N-glycosylation processing phase (yeast)
1. Glc2Man9GlcNAc2 alpha-1,3-glucosidase, EC 3.2.1.207
   Glc2Man9GlcNAc2-proteins + H2O => alpha-D-glucopyranose + GlcMan9GlcNAc2-proteins  (system)
   Genes: WP_004847731.1
2. Glc1Man9GlcNAc2 alpha-1,3-glucosidase, EC 3.2.1.207
   GlcMan9GlcNAc2-proteins + H2O => alpha-D-glucopyranose + Man9GlcNAc2-proteins  (system)
   Genes: WP_004847731.1

phosalacine biosynthesis
1. 2-phosphinomethylmalate synthase, EC 2.3.3.18
   3-(hydroxyphosphinoyl)pyruvate + acetyl-CoA + H2O => CoA + 2-(phosphonoylmethyl)malate + H+  (system)
   Genes: WP_004846213.1

phosphinothricin tripeptide biosynthesis
1. 2-phosphinomethylmalate synthase, EC 2.3.3.18
   3-(hydroxyphosphinoyl)pyruvate + acetyl-CoA + H2O => CoA + 2-(phosphonoylmethyl)malate + H+  (system)
   Genes: WP_004846213.1

L-phenylalanine degradation IV (mammalian, via side chain)
1. phenylacetate-CoA ligase;phenylacetyl-CoA ligase, EC 6.2.1.30
   ATP + CoA + phenylacetate => AMP + phenylacetyl-CoA + diphosphate  (system)
   Genes: WP_004845816.1 or WP_004845820.1
2. 3-phenyl-2-oxopropanoate reductase, EC 1.1.1.110
   NADH + 3-phenyl-2-oxopropanoate + H+ => (R)-3-(phenyl)lactate + NAD+  (system)
   Genes: WP_009243446.1
   Evidence: PMID 18566668

penicillin G and penicillin V biosynthesis
1. phenylacetate-CoA ligase;phenylacetyl-CoA ligase, EC 6.2.1.30
   ATP + CoA + phenylacetate => AMP + phenylacetyl-CoA + diphosphate  (system)
   Genes: WP_004845816.1 or WP_004845820.1

phenylacetate degradation I (aerobic)
1. phenylacetate-CoA ligase;phenylacetyl-CoA ligase, EC 6.2.1.30
   ATP + CoA + phenylacetate => AMP + phenylacetyl-CoA + diphosphate  (system)
   Genes: WP_004845816.1 or WP_004845820.1

phenylacetate degradation II (anaerobic)
1. phenylacetate-CoA ligase;phenylacetyl-CoA ligase, EC 6.2.1.30
   ATP + CoA + phenylacetate => AMP + phenylacetyl-CoA + diphosphate  (system)
   Genes: WP_004845816.1 or WP_004845820.1

L-phenylalanine degradation VI (Stickland reaction)
1. 3-phenyl-2-oxopropanoate reductase, EC 1.1.1.110
   NADH + 3-phenyl-2-oxopropanoate + H+ => (R)-3-(phenyl)lactate + NAD+  (system)
   Genes: WP_009243446.1
   Evidence: PMID 18566668

alginate biosynthesis II (bacterial)
1. acetyl donor transporter
   =>
   Genes: WP_009243340.1

D-altritol and galactitol degradation
1. tagatose kinase, EC 2.7.1.101
   ATP + keto-D-tagatose => ADP + keto-D-tagatose 6-phosphate + H+  (system)
   Genes: WP_004846464.1

indole-3-acetate biosynthesis I
1. tryptophanmdashpyruvate aminotransferase;L-tryptophan:pyruvate aminotransferase, EC 2.6.1.99
   pyruvate + L-tryptophan <=> (indol-3-yl)pyruvate + L-alanine  (system)
   Genes: WP_004845773.1
   Evidence: PMID 18394996

indolmycin biosynthesis
1. tryptophanmdashpyruvate aminotransferase;L-tryptophan:pyruvate aminotransferase, EC 2.6.1.99
   pyruvate + L-tryptophan <=> (indol-3-yl)pyruvate + L-alanine  (system)
   Genes: WP_004845773.1
   Evidence: PMID 18394996

S-methyl-5'-thioadenosine degradation III
1. 5-methylthioadenosine deaminase;S-methyl-5'-thioadenosine deaminase, EC 3.5.4.31
   S-methyl-5'-thioadenosine + H+ + H2O => S-methyl-5'-thioinosine + ammonium  (system)
   Genes: WP_009242612.1

L-cysteine biosynthesis VI (from L-methionine)
1. S-ribosylhomocysteine lyase, EC 4.4.1.21
   S-ribosyl-L-homocysteine => autoinducer 2 + L-homocysteine  (system)
   Genes: WP_004846438.1

S-adenosyl-L-methionine cycle I
1. S-ribosylhomocysteine lyase, EC 4.4.1.21
   S-ribosyl-L-homocysteine => autoinducer 2 + L-homocysteine  (system)
   Genes: WP_004846438.1

autoinducer AI-2 biosynthesis I
1. S-ribosylhomocysteine lyase, EC 4.4.1.21
   S-ribosyl-L-homocysteine => autoinducer 2 + L-homocysteine  (system)
   Genes: WP_004846438.1

autoinducer AI-2 biosynthesis II (Vibrio)
1. S-ribosylhomocysteine lyase, EC 4.4.1.21
   S-ribosyl-L-homocysteine => autoinducer 2 + L-homocysteine  (system)
   Genes: WP_004846438.1

5,6-dimethylbenzimidazole biosynthesis I (aerobic)
1. riboflavin kinase, EC 2.7.1.26
   ATP + riboflavin => ADP + FMN + H+  (system)
   Genes: WP_004845150.1

roseoflavin biosynthesis
1. riboflavin kinase, EC 2.7.1.26
   ATP + riboflavin => ADP + FMN + H+  (system)
   Genes: WP_004845150.1

6-methylpretetramide biosynthesis
1. malonamoyl-CoA synthetase
   ATP + L-glutamine + malonyl-CoA + H2O => AMP + malonamoyl-CoA + L-glutamate + diphosphate + H+  (system)
   Genes: WP_004847898.1

oleandomycin activation/inactivation
1. glucosyl-oleandomycin-exporting ATPase, EC 7.6.2.2
   ATP + H2O => ADP + H+ + phosphate  (system)
   Genes: WP_004845702.1 or WP_004845868.1 or WP_044997870.1

D-arabitol degradation
1. D-xylulokinase;xylulose kinase;D-xyulokinase;D-xylulose kinase, EC 2.7.1.17
   ATP + D-xylulose => ADP + H+ + D-xylulose 5-phosphate  (system)
   Genes: WP_009242986.1

D-xylose degradation I
1. D-xylulokinase;xylulose kinase;D-xyulokinase;D-xylulose kinase, EC 2.7.1.17
   ATP + D-xylulose => ADP + H+ + D-xylulose 5-phosphate  (system)
   Genes: WP_009242986.1

xanthine and xanthosine salvage
1. xanthosine phosphorylase;purine nucleoside phosphorylase, EC 2.4.2.1
   phosphate + xanthosine => alpha-D-ribose-1-phosphate + xanthine  (system)
   Genes: WP_009242611.1
   Evidence: PMID 11337031, 12180982

pyrimidine ribonucleosides degradation
1. uridine phosphorylase, EC 2.4.2.2, 2.4.2.3
   phosphate + uridine <=> alpha-D-ribose-1-phosphate + uracil  (system)
   Genes: WP_004846003.1

pyrimidine nucleobases salvage I
1. uracil phosphoribosyltransferase, EC 2.4.2.9
   5-phospho-alpha-D-ribose 1-diphosphate + uracil => diphosphate + UMP  (system)
   Genes: WP_004847226.1

UDP-alpha-D-galactose biosynthesis
1. UDP-glucose 4-epimerase;UDP-galactose 4-epimerase;UDP-D-glucose/UDP-D-galactose 4-epimerase;UDP-glucose-4-epimerase, EC 5.1.3.2
   UDP-alpha-D-glucose <=> UDP-alpha-D-galactose  (system)
   Genes: WP_004845738.1

colanic acid building blocks biosynthesis
1. UDP-glucose 4-epimerase;UDP-galactose 4-epimerase;UDP-D-glucose/UDP-D-galactose 4-epimerase;UDP-glucose-4-epimerase, EC 5.1.3.2
   UDP-alpha-D-glucose <=> UDP-alpha-D-galactose  (system)
   Genes: WP_004845738.1

UDP-N-acetyl-alpha-D-mannosaminouronate biosynthesis
1. UDP-N-acetylglucosamine 2-epimerase;UDP-N-acetyl glucosamine 2-epimerase, EC 5.1.3.14
   UDP-N-acetyl-alpha-D-glucosamine <=> UDP-N-acetyl-alpha-D-mannosamine  (system)
   Genes: WP_009242817.1

poly(3-O-beta-D-glucopyranosyl-N-acetylgalactosamine 1-phosphate) wall teichoic acid biosynthesis
1. UDP-N-acetylglucosamine 2-epimerase;UDP-N-acetyl glucosamine 2-epimerase, EC 5.1.3.14
   UDP-N-acetyl-alpha-D-glucosamine <=> UDP-N-acetyl-alpha-D-mannosamine  (system)
   Genes: WP_009242817.1
2. N-acetylglucosaminyldiphosphoundecaprenol N-acetyl-beta-D-mannosaminyltransferase;UDP-N-acetylmannosamine transferase, EC 2.4.1.187
   N-acetyl-alpha-D-glucosaminyldiphospho-ditrans,octacis-undecaprenol + UDP-N-acetyl-alpha-D-mannosamine => ManNAc-GlcNAc-PP-undecaprenol + H+ + UDP  (system)
   Genes: WP_004846553.1

poly(glycerol phosphate) wall teichoic acid biosynthesis
1. UDP-N-acetylglucosamine 2-epimerase;UDP-N-acetyl glucosamine 2-epimerase, EC 5.1.3.14
   UDP-N-acetyl-alpha-D-glucosamine <=> UDP-N-acetyl-alpha-D-mannosamine  (system)
   Genes: WP_009242817.1
2. N-acetylglucosaminyldiphosphoundecaprenol N-acetyl-beta-D-mannosaminyltransferase;UDP-N-acetylmannosamine transferase, EC 2.4.1.187
   N-acetyl-alpha-D-glucosaminyldiphospho-ditrans,octacis-undecaprenol + UDP-N-acetyl-alpha-D-mannosamine => ManNAc-GlcNAc-PP-undecaprenol + H+ + UDP  (system)
   Genes: WP_004846553.1

UDP-N-acetyl-D-galactosamine biosynthesis I
1. UDP-N-acetylglucosamine C4-epimerase;UDP-N-acetylgalactosamine 4-epimerase;UDP-N-acetylglucosamine 4-epimerase;UDP-N-acetylglucosamine 4'-epimerase;UDP-N-acetyl-glucosamine 4-epimerase, EC 5.1.3.7
   UDP-N-acetyl-alpha-D-glucosamine <=> UDP-N-acetyl-alpha-D-galactosamine  (system)
   Genes: WP_004845738.1

teichuronic acid biosynthesis (B. subtilis 168)
1. UDP-N-acetylglucosamine C4-epimerase;UDP-N-acetylgalactosamine 4-epimerase;UDP-N-acetylglucosamine 4-epimerase;UDP-N-acetylglucosamine 4'-epimerase;UDP-N-acetyl-glucosamine 4-epimerase, EC 5.1.3.7
   UDP-N-acetyl-alpha-D-glucosamine <=> UDP-N-acetyl-alpha-D-galactosamine  (system)
   Genes: WP_004845738.1

propane degradation I
1. isopropanol dehydrogenase;propan-2-ol dehydrogenase
   propan-2-ol + NAD+ <=> acetone + NADH + H+  (system)
   Genes: WP_004847312.1

propane degradation II
1. isopropanol dehydrogenase;propan-2-ol dehydrogenase
   propan-2-ol + NAD+ <=> acetone + NADH + H+  (system)
   Genes: WP_004847312.1

sucrose degradation V (sucrose alpha-glucosidase)
1. triose phosphate isomerase;D-glyceraldehyde-3-phosphate aldose-ketose-isomerase;triosephosphate isomerase;triose-phosphate isomerase, EC 5.3.1.1
   D-glyceraldehyde 3-phosphate <=> glycerone phosphate  (system)
   Genes: WP_009242573.1 or WP_022003232.1

Methanobacterium thermoautotrophicum biosynthetic metabolism
1. pyruvate carboxylase, EC 6.4.1.1
   ATP + hydrogencarbonate + pyruvate => ADP + oxaloacetate + H+ + phosphate  (system)
   Genes: WP_004845028.1 or WP_004845949.1

L-arginine degradation VI (arginase 2 pathway)
1. pyrroline-5-carboxylate reductase;PCA reductase, EC 1.5.1.2
   (S)-1-pyrroline-5-carboxylate + NADH-P-OR-NOP + 2 H+ => NAD(P)+ + L-proline  (system)
   Genes: WP_009242403.1

L-ornithine degradation II (Stickland reaction)
1. pyrroline-5-carboxylate reductase;PCA reductase, EC 1.5.1.2
   (S)-1-pyrroline-5-carboxylate + NADH-P-OR-NOP + 2 H+ => NAD(P)+ + L-proline  (system)
   Genes: WP_009242403.1

L-proline biosynthesis II (from arginine)
1. pyrroline-5-carboxylate reductase;PCA reductase, EC 1.5.1.2
   (S)-1-pyrroline-5-carboxylate + NADH-P-OR-NOP + 2 H+ => NAD(P)+ + L-proline  (system)
   Genes: WP_009242403.1
2. L-ornithine carbamoyltransferase;ornithine carbamoyltransferase, catabolic, EC 2.1.3.3
   carbamoyl phosphate + L-ornithine <=> L-citrulline + H+ + phosphate  (system)
   Genes: WP_009242474.1

L-cysteine biosynthesis IX (Trichomonas vaginalis)
1. phosphoserine transaminase;phosphoserine aminotransferase;3-phosphoserine aminotransferase, EC 2.6.1.52
   2-oxoglutarate + 3-phospho-L-serine <=> 3-phosphooxypyruvate + L-glutamate  (system)
   Genes: WP_009242596.1
2. D-3-phosphoglycerate dehydrogenase, EC 1.1.1.95
   3-phospho-D-glycerate + NAD+ <=> 3-phosphooxypyruvate + NADH + H+  (system)
   Genes: WP_004846214.1

L-serine biosynthesis I
1. phosphoserine transaminase;phosphoserine aminotransferase;3-phosphoserine aminotransferase, EC 2.6.1.52
   2-oxoglutarate + 3-phospho-L-serine <=> 3-phosphooxypyruvate + L-glutamate  (system)
   Genes: WP_009242596.1
2. D-3-phosphoglycerate dehydrogenase, EC 1.1.1.95
   3-phospho-D-glycerate + NAD+ <=> 3-phosphooxypyruvate + NADH + H+  (system)
   Genes: WP_004846214.1

PRPP biosynthesis
1. ribose-phosphate pyrophosphokinase;ribose-phosphate diphosphokinase, EC 2.7.6.1
   ATP + ribose-5-phosphate <=> AMP + H+ + 5-phospho-alpha-D-ribose 1-diphosphate  (system)
   Genes: WP_004846197.1 or WP_004846887.1

4-amino-2-methyl-5-diphosphomethylpyrimidine biosynthesis (yeast)
1. amidophosphoribosyltransferase;phosphoribosylpyrophosphate amidotransferase, EC 2.4.2.14
   5-phospho-beta-D-ribosylamine + L-glutamate + diphosphate <=> L-glutamine + 5-phospho-alpha-D-ribose 1-diphosphate + H2O  (system)
   Genes: WP_004845346.1 or WP_004845696.1

pyrimidine deoxyribonucleosides salvage
1. dTMP synthase;thymidylate synthase;5,10-methylenetetrahydrofolate:dUMP C-methyltransferase, EC 2.1.1.45
   dUMP + (-)CH2H4folate => DIHYDROFOLATE-GLU-N + dTMP  (system)
   Genes: WP_009320992.1

L-threonine biosynthesis
1. threonine synthase, EC 4.2.3.1
   O-phospho-L-homoserine + H2O => phosphate + L-threonine  (system)
   Genes: WP_004847161.1

L-threonine degradation II
1. threonine dehydrogenase;L-threonine dehydrogenase, EC 1.1.1.103
   NAD+ + L-threonine => L-2-amino-3-oxobutanoate + NADH + H+  (system)
   Genes: WP_004846030.1

L-threonine degradation III (to methylglyoxal)
1. threonine dehydrogenase;L-threonine dehydrogenase, EC 1.1.1.103
   NAD+ + L-threonine => L-2-amino-3-oxobutanoate + NADH + H+  (system)
   Genes: WP_004846030.1

aminopropanol phosphate biosynthesis II
1. threonine dehydrogenase;L-threonine dehydrogenase, EC 1.1.1.103
   NAD+ + L-threonine => L-2-amino-3-oxobutanoate + NADH + H+  (system)
   Genes: WP_004846030.1

L-threonine degradation V
1. L-threonine ammonia-lyase;threonine deaminase;threonine dehydratase;L-threonine deaminase, EC 4.3.1.19
   L-threonine => 2-oxobutanoate + ammonium  (system)
   Genes: WP_004846198.1

propanoyl CoA degradation I
1. propionyl-CoA carboxylase;propionyl CoA carboxylase, EC 6.4.1.3
   ATP + hydrogencarbonate + propanoyl-CoA <=> ADP + (S)-methylmalonyl-CoA + H+ + phosphate  (system)
   Genes: WP_004845023.1

L-phenylalanine biosynthesis III (cytosolic, plants)
1. prephenate dehydratase, EC 4.2.1.51
   prephenate + H+ <=> CO2 + 3-phenyl-2-oxopropanoate + H2O  (system)
   Genes: WP_004846182.1

galactitol degradation
1. 6-phosphotagatose kinase;D-tagatose-6-phosphate kinase, EC 2.7.1.144
   ATP + D-tagatofuranose 6-phosphate => ADP + H+ + D-tagatofuranose 1,6-bisphosphate  (system)
   Genes: WP_004846958.1
2. tagatose-1,6-bisphosphate aldolase;D-tagatose-1,6-bisphosphate aldolase;D-tagatose-1,6-diphosphate aldolase, EC 4.1.2.40
   D-tagatofuranose 1,6-bisphosphate => glycerone phosphate + D-glyceraldehyde 3-phosphate  (system)
   Genes: WP_004845580.1 or WP_004845581.1 or WP_004846493.1

lactose and galactose degradation I
1. 6-phosphotagatose kinase;D-tagatose-6-phosphate kinase, EC 2.7.1.144
   ATP + D-tagatofuranose 6-phosphate => ADP + H+ + D-tagatofuranose 1,6-bisphosphate  (system)
   Genes: WP_004846958.1
2. tagatose-1,6-bisphosphate aldolase;D-tagatose-1,6-bisphosphate aldolase;D-tagatose-1,6-diphosphate aldolase, EC 4.1.2.40
   D-tagatofuranose 1,6-bisphosphate => glycerone phosphate + D-glyceraldehyde 3-phosphate  (system)
   Genes: WP_004845580.1 or WP_004845581.1 or WP_004846493.1

UDP-alpha-D-glucose biosynthesis I
1. phosphoglucomutase;alpha-phosphoglucomutase, EC 5.4.2.2
   alpha-D-glucopyranose 1-phosphate <=> D-glucose-6-phosphate  (system)
   Genes: WP_004846043.1

chitin biosynthesis
1. phosphoglucomutase;alpha-phosphoglucomutase, EC 5.4.2.2
   alpha-D-glucopyranose 1-phosphate <=> D-glucose-6-phosphate  (system)
   Genes: WP_004846043.1
2. phosphohexose isomerase;phosphoglucose isomerase;glucose-6-phosphate isomerase;Glucose-6-phosphate isomerase;glucose 6-phosphate isomerase, EC 5.3.1.9
   D-glucose-6-phosphate <=> beta-D-fructofuranose 6-phosphate  (system)
   Genes: WP_044929464.1

glycogen biosynthesis III (from alpha-maltose 1-phosphate)
1. phosphoglucomutase;alpha-phosphoglucomutase, EC 5.4.2.2
   alpha-D-glucopyranose 1-phosphate <=> D-glucose-6-phosphate  (system)
   Genes: WP_004846043.1

glycogen degradation II
1. phosphoglucomutase;alpha-phosphoglucomutase, EC 5.4.2.2
   alpha-D-glucopyranose 1-phosphate <=> D-glucose-6-phosphate  (system)
   Genes: WP_004846043.1

starch degradation III
1. phosphoglucomutase;alpha-phosphoglucomutase, EC 5.4.2.2
   alpha-D-glucopyranose 1-phosphate <=> D-glucose-6-phosphate  (system)
   Genes: WP_004846043.1

starch degradation V
1. phosphoglucomutase;alpha-phosphoglucomutase, EC 5.4.2.2
   alpha-D-glucopyranose 1-phosphate <=> D-glucose-6-phosphate  (system)
   Genes: WP_004846043.1

streptomycin biosynthesis
1. phosphoglucomutase;alpha-phosphoglucomutase, EC 5.4.2.2
   alpha-D-glucopyranose 1-phosphate <=> D-glucose-6-phosphate  (system)
   Genes: WP_004846043.1

sucrose degradation II (sucrose synthase)
1. phosphoglucomutase;alpha-phosphoglucomutase, EC 5.4.2.2
   alpha-D-glucopyranose 1-phosphate <=> D-glucose-6-phosphate  (system)
   Genes: WP_004846043.1
2. phosphohexose isomerase;phosphoglucose isomerase;glucose-6-phosphate isomerase;Glucose-6-phosphate isomerase;glucose 6-phosphate isomerase, EC 5.3.1.9
   D-glucose-6-phosphate <=> beta-D-fructofuranose 6-phosphate  (system)
   Genes: WP_044929464.1

sucrose degradation IV (sucrose phosphorylase)
1. phosphoglucomutase;alpha-phosphoglucomutase, EC 5.4.2.2
   alpha-D-glucopyranose 1-phosphate <=> D-glucose-6-phosphate  (system)
   Genes: WP_004846043.1
2. phosphohexose isomerase;phosphoglucose isomerase;glucose-6-phosphate isomerase;Glucose-6-phosphate isomerase;glucose 6-phosphate isomerase, EC 5.3.1.9
   D-glucose-6-phosphate <=> beta-D-fructofuranose 6-phosphate  (system)
   Genes: WP_044929464.1

L-arginine degradation II (AST pathway)
1. succinylornithine transaminase, EC 2.6.1.81
   2-oxoglutarate + N2-succinyl-L-ornithine <=> N2-succinyl-L-glutamate 5-semialdehyde + L-glutamate  (system)
   Genes: WP_004845608.1

cardiolipin biosynthesis II
1. CDP-diacylglycerol glycerol-3-phosphate 3-phosphatidyltransferase;phosphatidylglycerophosphate synthase;CDP-diacylglycerol--glycerol-3-phosphate 3-phosphatidyltransferase;phosphatidylglycerolphosphate synthase, EC 2.7.8.5
   CDP-DAG + sn-glycerol 3-phosphate => CMP + 1-(3-sn-phosphatidyl)-sn-glycerol 3-phosphate + H+  (system)
   Genes: WP_004846174.1

cardiolipin biosynthesis III
1. CDP-diacylglycerol glycerol-3-phosphate 3-phosphatidyltransferase;phosphatidylglycerophosphate synthase;CDP-diacylglycerol--glycerol-3-phosphate 3-phosphatidyltransferase;phosphatidylglycerolphosphate synthase, EC 2.7.8.5
   CDP-DAG + sn-glycerol 3-phosphate => CMP + 1-(3-sn-phosphatidyl)-sn-glycerol 3-phosphate + H+  (system)
   Genes: WP_004846174.1

phosphatidylglycerol biosynthesis I (plastidic)
1. CDP-diacylglycerol glycerol-3-phosphate 3-phosphatidyltransferase;phosphatidylglycerophosphate synthase;CDP-diacylglycerol--glycerol-3-phosphate 3-phosphatidyltransferase;phosphatidylglycerolphosphate synthase, EC 2.7.8.5
   CDP-DAG + sn-glycerol 3-phosphate => CMP + 1-(3-sn-phosphatidyl)-sn-glycerol 3-phosphate + H+  (system)
   Genes: WP_004846174.1

phosphatidylglycerol biosynthesis II (non-plastidic)
1. CDP-diacylglycerol glycerol-3-phosphate 3-phosphatidyltransferase;phosphatidylglycerophosphate synthase;CDP-diacylglycerol--glycerol-3-phosphate 3-phosphatidyltransferase;phosphatidylglycerolphosphate synthase, EC 2.7.8.5
   CDP-DAG + sn-glycerol 3-phosphate => CMP + 1-(3-sn-phosphatidyl)-sn-glycerol 3-phosphate + H+  (system)
   Genes: WP_004846174.1

sulfoacetaldehyde degradation I
1. phosphate acetyltransferase;phosphotransacetylase, EC 2.3.1.8
   acetyl-CoA + phosphate <=> acetyl phosphate + CoA  (system)
   Genes: WP_004846207.1

sulfolactate degradation II
1. phosphate acetyltransferase;phosphotransacetylase, EC 2.3.1.8
   acetyl-CoA + phosphate <=> acetyl phosphate + CoA  (system)
   Genes: WP_004846207.1

1,5-anhydrofructose degradation
1. phosphohexose isomerase;phosphoglucose isomerase;glucose-6-phosphate isomerase;Glucose-6-phosphate isomerase;glucose 6-phosphate isomerase, EC 5.3.1.9
   D-glucose-6-phosphate <=> beta-D-fructofuranose 6-phosphate  (system)
   Genes: WP_044929464.1

D-sorbitol biosynthesis I
1. phosphohexose isomerase;phosphoglucose isomerase;glucose-6-phosphate isomerase;Glucose-6-phosphate isomerase;glucose 6-phosphate isomerase, EC 5.3.1.9
   D-glucose-6-phosphate <=> beta-D-fructofuranose 6-phosphate  (system)
   Genes: WP_044929464.1

GDP-mannose biosynthesis
1. phosphohexose isomerase;phosphoglucose isomerase;glucose-6-phosphate isomerase;Glucose-6-phosphate isomerase;glucose 6-phosphate isomerase, EC 5.3.1.9
   D-glucose-6-phosphate <=> beta-D-fructofuranose 6-phosphate  (system)
   Genes: WP_044929464.1

formaldehyde oxidation I
1. phosphohexose isomerase;phosphoglucose isomerase;glucose-6-phosphate isomerase;Glucose-6-phosphate isomerase;glucose 6-phosphate isomerase, EC 5.3.1.9
   D-glucose-6-phosphate <=> beta-D-fructofuranose 6-phosphate  (system)
   Genes: WP_044929464.1

sucrose biosynthesis III
1. phosphohexose isomerase;phosphoglucose isomerase;glucose-6-phosphate isomerase;Glucose-6-phosphate isomerase;glucose 6-phosphate isomerase, EC 5.3.1.9
   D-glucose-6-phosphate <=> beta-D-fructofuranose 6-phosphate  (system)
   Genes: WP_044929464.1

coenzyme A biosynthesis II (eukaryotic)
1. phosphopantothenoylcysteine decarboxylase;4'-phosphopantothenoylcysteine decarboxylase, EC 4.1.1.36
   H+ + (R)-4'-phosphopantothenoyl-L-cysteine => CO2 + 4'-phosphopantetheine  (system)
   Genes: WP_009242910.1
2. 4'-phosphopantetheine adenylyltransferase;pantetheine-phosphate adenylyltransferase;4'-phosphopantotheine adenylyltransferase, EC 2.7.7.3
   ATP + 4'-phosphopantetheine + H+ => 3'-dephospho-CoA + diphosphate  (system)
   Genes: WP_004845074.1

L-citrulline degradation
1. L-ornithine carbamoyltransferase;ornithine carbamoyltransferase, catabolic, EC 2.1.3.3
   carbamoyl phosphate + L-ornithine <=> L-citrulline + H+ + phosphate  (system)
   Genes: WP_009242474.1

tetrapyrrole biosynthesis II (from glycine)
1. porphobilinogen deaminase;hydroxymethylbilane synthase, EC 2.5.1.61
   4 porphobilinogen + H2O => 4 ammonium + preuroporphyrinogen  (system)
   Genes: WP_004845507.1

2'-deoxymugineic acid phytosiderophore biosynthesis
1. methionine adenosyltransferase;S-adenosylmethionine synthetase;S-adenosylmethionine synthase, EC 2.5.1.6
   ATP + L-methionine + H2O => diphosphate + phosphate + S-Adenosyl-L-methionine  (system)
   Genes: WP_044998252.1

L-methionine degradation I (to L-homocysteine)
1. methionine adenosyltransferase;S-adenosylmethionine synthetase;S-adenosylmethionine synthase, EC 2.5.1.6
   ATP + L-methionine + H2O => diphosphate + phosphate + S-Adenosyl-L-methionine  (system)
   Genes: WP_044998252.1

S-adenosyl-L-methionine biosynthesis
1. methionine adenosyltransferase;S-adenosylmethionine synthetase;S-adenosylmethionine synthase, EC 2.5.1.6
   ATP + L-methionine + H2O => diphosphate + phosphate + S-Adenosyl-L-methionine  (system)
   Genes: WP_044998252.1

S-adenosyl-L-methionine cycle II
1. methionine adenosyltransferase;S-adenosylmethionine synthetase;S-adenosylmethionine synthase, EC 2.5.1.6
   ATP + L-methionine + H2O => diphosphate + phosphate + S-Adenosyl-L-methionine  (system)
   Genes: WP_044998252.1

ethylene biosynthesis I (plants)
1. methionine adenosyltransferase;S-adenosylmethionine synthetase;S-adenosylmethionine synthase, EC 2.5.1.6
   ATP + L-methionine + H2O => diphosphate + phosphate + S-Adenosyl-L-methionine  (system)
   Genes: WP_044998252.1

NAD salvage pathway II (PNC IV cycle)
1. NMN amidohydrolase, EC 3.5.1.42
   beta-nicotinamide D-ribonucleotide + H2O => ammonium + beta-nicotinate D-ribonucleotide  (system)
   Genes: WP_004846173.1

aliphatic glucosinolate biosynthesis, side chain elongation cycle
1. 2-oxo-6-methylthiohexanoate aminotransferase
   Amino-Acids-20 + 6-(methylsulfanyl)-2-oxohexanoate <=> 2-Oxo-carboxylates + L-dihomomethionine  (system)
   Genes: WP_009243246.1

NAD phosphorylation and dephosphorylation
1. NAD kinase;NAD(+) kinase, EC 2.7.1.23
   ATP + NAD+ => ADP + NADP+ + H+  (system)
   Genes: WP_004844935.1

NAD phosphorylation and transhydrogenation
1. NAD kinase;NAD(+) kinase, EC 2.7.1.23
   ATP + NAD+ => ADP + NADP+ + H+  (system)
   Genes: WP_004844935.1

NAD/NADH phosphorylation and dephosphorylation
1. NAD kinase;NAD(+) kinase, EC 2.7.1.23
   ATP + NAD+ => ADP + NADP+ + H+  (system)
   Genes: WP_004844935.1

NAD/NADP-NADH/NADPH mitochondrial interconversion (yeast)
1. NAD kinase;NAD(+) kinase, EC 2.7.1.23
   ATP + NAD+ => ADP + NADP+ + H+  (system)
   Genes: WP_004844935.1

peptidoglycan maturation (meso-diaminopimelate containing)
1. peptidoglycan DD-transpeptidase, EC 3.4.16.4
   CPD-17927 + CPD-17931 => a nascent peptidoglycan with D,D cross-links (meso-diaminopimelate containing) + D-alanine  (system)
   Genes: WP_009242191.1
2. D-alanyl-D-alanine carboxypeptidase;peptidoglycan DD-carboxypeptidase, EC 3.4.16.4
   CPD-17927 + H2O => CPD-17926 + D-alanine  (system)
   Genes: WP_004845015.1 or WP_009242191.1 or WP_009242706.1

protein N-glycosylation (Haloferax volcanii)
1. dolichol phosphate glucosyltransferase
   UDP-alpha-D-glucose + omega-saturated C55 dolichol phosphate => beta-D-glucosyl-(C55 omega-saturated dolichyl phosphate) + UDP  (system)
   Genes: WP_004846559.1
   Evidence: PMID 16946469, 18596046

formaldehyde oxidation VII (THF pathway)
1. NADP-dependent methylene tetrahydrofolate dehydrogenase;NADP+-dependent methylenetetrahydrofolate dehydrogenase;NADP-dependent methylenetetrahydrofolate dehydrogenase;5,10-methylenetetrahydrofolate:NADP+ oxidoreductase, EC 1.5.1.5
   (-)CH2H4folate + NADP+ <=> 5-10-METHENYL-THF-GLU-N + NADPH  (system)
   Genes: WP_004847804.1
2. methenyl tetrahydrofolate cyclohydrolase;methenyltetrahydrofolate cyclohydrolase;5,10-methenyltetrahydrofolate 5-hydrolase (decyclizing);5,10-methenyl-tetrahydropteroyl-[gamma-Glu] 5-hydrolase (decyclizing), EC 3.5.4.9
   5-10-METHENYL-THF-GLU-N + H2O <=> FORMYL-THF-GLU-N + H+  (system)
   Genes: WP_004847804.1

L-lysine degradation II (L-pipecolate pathway)
1. lysine aminotransferase
   2-oxoglutarate + L-lysine <=> 6-amino-2-oxohexanoate + L-glutamate  (system)
   Genes: WP_004845349.1

L-pipecolate biosynthesis
1. lysine aminotransferase
   2-oxoglutarate + L-lysine <=> 6-amino-2-oxohexanoate + L-glutamate  (system)
   Genes: WP_004845349.1

L-histidine degradation III
1. methenyl tetrahydrofolate cyclohydrolase;methenyltetrahydrofolate cyclohydrolase;5,10-methenyltetrahydrofolate 5-hydrolase (decyclizing);5,10-methenyl-tetrahydropteroyl-[gamma-Glu] 5-hydrolase (decyclizing), EC 3.5.4.9
   5-10-METHENYL-THF-GLU-N + H2O <=> FORMYL-THF-GLU-N + H+  (system)
   Genes: WP_004847804.1

3-hydroxy-L-homotyrosine biosynthesis
1. 2-(4-hydroxybenzyl)-malate synthase
   acetyl-CoA + 3-(4-hydroxyphenyl)pyruvate + H2O => CoA + 2-(4-hydroxybenzyl)-malate + H+  (system)
   Genes: WP_004845016.1
   Evidence: PMID 22998630

C4 photosynthetic carbon assimilation cycle, NADP-ME type
1. malate dehydrogenase (oxaloacetate-decarboxylating) (NADP+), EC 1.1.1.40
   (S)-malate + NADP+ => CO2 + NADPH + pyruvate  (system)
   Genes: WP_009242227.1